ecModel (SysBioChalmers/EnzymeConstrained_humanModels): Vitamin E metabolism (part 2 of 3)
Organism: Homo sapiens
360 reactions and 32 genes.

- 4.9017e-08 prot_P30084 [extracellular] + pmet_HMR_6473 [mitochondria] => 5-carboxy-gamma-chromanol [mitochondria] + acetyl-CoA [mitochondria] + AMP [mitochondria] + H2O2 [mitochondria] + NADH [mitochondria] + PPi [mitochondria]. (No8), encoded by ECHS1.
- 4.6296e-05 prot_Q6PCB7 [extracellular] + pmet_HMR_6473 [mitochondria] => 5-carboxy-gamma-chromanol [mitochondria] + acetyl-CoA [mitochondria] + AMP [mitochondria] + H2O2 [mitochondria] + NADH [mitochondria] + PPi [mitochondria]. (No9), encoded by SLC27A1.
- 1.4172e-06 prot_P51659 [extracellular] + pmet_HMR_6473 [mitochondria] => 5-carboxy-gamma-chromanol [mitochondria] + acetyl-CoA [mitochondria] + AMP [mitochondria] + H2O2 [mitochondria] + NADH [mitochondria] + PPi [mitochondria]. (No10), encoded by HSD17B4.
- 1.8769e-05 prot_P55084 [extracellular] + pmet_HMR_6473 [mitochondria] => 5-carboxy-gamma-chromanol [mitochondria] + acetyl-CoA [mitochondria] + AMP [mitochondria] + H2O2 [mitochondria] + NADH [mitochondria] + PPi [mitochondria]. (No11), encoded by HADHB.
- 1.5288e-07 prot_Q16836 [extracellular] + pmet_HMR_6473 [mitochondria] => 5-carboxy-gamma-chromanol [mitochondria] + acetyl-CoA [mitochondria] + AMP [mitochondria] + H2O2 [mitochondria] + NADH [mitochondria] + PPi [mitochondria]. (No12), encoded by HADH.
- 0.0095785 prot_O14975 [extracellular] + pmet_HMR_6473 [mitochondria] => 5-carboxy-gamma-chromanol [mitochondria] + acetyl-CoA [mitochondria] + AMP [mitochondria] + H2O2 [mitochondria] + NADH [mitochondria] + PPi [mitochondria]. (No13), encoded by SLC27A2.
- 4.6296e-05 prot_Q5K4L6 [extracellular] + pmet_HMR_6473 [mitochondria] => 5-carboxy-gamma-chromanol [mitochondria] + acetyl-CoA [mitochondria] + AMP [mitochondria] + H2O2 [mitochondria] + NADH [mitochondria] + PPi [mitochondria]. (No14), encoded by SLC27A3.
- 4.6296e-05 prot_Q4L235 [extracellular] + pmet_HMR_6473 [mitochondria] => 5-carboxy-gamma-chromanol [mitochondria] + acetyl-CoA [mitochondria] + AMP [mitochondria] + H2O2 [mitochondria] + NADH [mitochondria] + PPi [mitochondria]. (No15), encoded by AASDH.
- 12.8601 prot_Q15067 [extracellular] + pmet_HMR_6473 [mitochondria] => 5-carboxy-gamma-chromanol [mitochondria] + acetyl-CoA [mitochondria] + AMP [mitochondria] + H2O2 [mitochondria] + NADH [mitochondria] + PPi [mitochondria]. (No16), encoded by ACOX1.
- 4.6296e-05 prot_Q96CM8 [extracellular] + pmet_HMR_6473 [mitochondria] => 5-carboxy-gamma-chromanol [mitochondria] + acetyl-CoA [mitochondria] + AMP [mitochondria] + H2O2 [mitochondria] + NADH [mitochondria] + PPi [mitochondria]. (No17), encoded by ACSF2.
- 4.6296e-05 prot_Q6P1M0 [extracellular] + pmet_HMR_6473 [mitochondria] => 5-carboxy-gamma-chromanol [mitochondria] + acetyl-CoA [mitochondria] + AMP [mitochondria] + H2O2 [mitochondria] + NADH [mitochondria] + PPi [mitochondria]. (No18), encoded by SLC27A4.
- 1.8769e-05 prot_P42765 [extracellular] + pmet_HMR_6473 [mitochondria] => 5-carboxy-gamma-chromanol [mitochondria] + acetyl-CoA [mitochondria] + AMP [mitochondria] + H2O2 [mitochondria] + NADH [mitochondria] + PPi [mitochondria]. (No19), encoded by ACAA2.
- 4.6296e-05 prot_Q4G176 [extracellular] + pmet_HMR_6473 [mitochondria] => 5-carboxy-gamma-chromanol [mitochondria] + acetyl-CoA [mitochondria] + AMP [mitochondria] + H2O2 [mitochondria] + NADH [mitochondria] + PPi [mitochondria]. (No20), encoded by ACSF3.
- 8.4175e-07 prot_Q8N9L9 [extracellular] + pmet_HMR_6473 [mitochondria] => 5-carboxy-gamma-chromanol [mitochondria] + acetyl-CoA [mitochondria] + AMP [mitochondria] + H2O2 [mitochondria] + NADH [mitochondria] + PPi [mitochondria]. (No21), encoded by ACOT4.
- 8.4175e-07 prot_Q86TX2 [extracellular] + pmet_HMR_6473 [mitochondria] => 5-carboxy-gamma-chromanol [mitochondria] + acetyl-CoA [mitochondria] + AMP [mitochondria] + H2O2 [mitochondria] + NADH [mitochondria] + PPi [mitochondria]. (No22), encoded by ACOT1.
- 4.5612e-06 prot_Q9UHK6 [extracellular] + pmet_HMR_6473 [mitochondria] => 5-carboxy-gamma-chromanol [mitochondria] + acetyl-CoA [mitochondria] + AMP [mitochondria] + H2O2 [mitochondria] + NADH [mitochondria] + PPi [mitochondria]. (No23), encoded by AMACR.
- 1.5288e-07 prot_Q99714 [extracellular] + pmet_HMR_6472 [mitochondria] => 7-carboxy-gamma-chromanol [mitochondria] + AMP [mitochondria] + H2O2 [mitochondria] + NADH [mitochondria] + PPi [mitochondria] + propanoyl-CoA [mitochondria]. (No2), encoded by HSD17B10.
- 2.3837e-06 prot_P40939 [extracellular] + pmet_HMR_6472 [mitochondria] => 7-carboxy-gamma-chromanol [mitochondria] + AMP [mitochondria] + H2O2 [mitochondria] + NADH [mitochondria] + PPi [mitochondria] + propanoyl-CoA [mitochondria]. (No3), encoded by HADHA.
- 12.8601 prot_O15254 [extracellular] + pmet_HMR_6472 [mitochondria] => 7-carboxy-gamma-chromanol [mitochondria] + AMP [mitochondria] + H2O2 [mitochondria] + NADH [mitochondria] + PPi [mitochondria] + propanoyl-CoA [mitochondria]. (No4), encoded by ACOX3.
- 8.4175e-07 prot_O00154 [extracellular] + pmet_HMR_6472 [mitochondria] => 7-carboxy-gamma-chromanol [mitochondria] + AMP [mitochondria] + H2O2 [mitochondria] + NADH [mitochondria] + PPi [mitochondria] + propanoyl-CoA [mitochondria]. (No5), encoded by ACOT7.
- 1.5964e-07 prot_O14734 [extracellular] + pmet_HMR_6472 [mitochondria] => 7-carboxy-gamma-chromanol [mitochondria] + AMP [mitochondria] + H2O2 [mitochondria] + NADH [mitochondria] + PPi [mitochondria] + propanoyl-CoA [mitochondria]. (No6), encoded by ACOT8.
- 8.4175e-07 prot_P49753 [extracellular] + pmet_HMR_6472 [mitochondria] => 7-carboxy-gamma-chromanol [mitochondria] + AMP [mitochondria] + H2O2 [mitochondria] + NADH [mitochondria] + PPi [mitochondria] + propanoyl-CoA [mitochondria]. (No7), encoded by ACOT2.
- 4.9017e-08 prot_P30084 [extracellular] + pmet_HMR_6472 [mitochondria] => 7-carboxy-gamma-chromanol [mitochondria] + AMP [mitochondria] + H2O2 [mitochondria] + NADH [mitochondria] + PPi [mitochondria] + propanoyl-CoA [mitochondria]. (No8), encoded by ECHS1.
- 4.6296e-05 prot_Q6PCB7 [extracellular] + pmet_HMR_6472 [mitochondria] => 7-carboxy-gamma-chromanol [mitochondria] + AMP [mitochondria] + H2O2 [mitochondria] + NADH [mitochondria] + PPi [mitochondria] + propanoyl-CoA [mitochondria]. (No9), encoded by SLC27A1.
- 1.4172e-06 prot_P51659 [extracellular] + pmet_HMR_6472 [mitochondria] => 7-carboxy-gamma-chromanol [mitochondria] + AMP [mitochondria] + H2O2 [mitochondria] + NADH [mitochondria] + PPi [mitochondria] + propanoyl-CoA [mitochondria]. (No10), encoded by HSD17B4.
- 1.8769e-05 prot_P55084 [extracellular] + pmet_HMR_6472 [mitochondria] => 7-carboxy-gamma-chromanol [mitochondria] + AMP [mitochondria] + H2O2 [mitochondria] + NADH [mitochondria] + PPi [mitochondria] + propanoyl-CoA [mitochondria]. (No11), encoded by HADHB.
- 1.5288e-07 prot_Q16836 [extracellular] + pmet_HMR_6472 [mitochondria] => 7-carboxy-gamma-chromanol [mitochondria] + AMP [mitochondria] + H2O2 [mitochondria] + NADH [mitochondria] + PPi [mitochondria] + propanoyl-CoA [mitochondria]. (No12), encoded by HADH.
- 0.0095785 prot_O14975 [extracellular] + pmet_HMR_6472 [mitochondria] => 7-carboxy-gamma-chromanol [mitochondria] + AMP [mitochondria] + H2O2 [mitochondria] + NADH [mitochondria] + PPi [mitochondria] + propanoyl-CoA [mitochondria]. (No13), encoded by SLC27A2.
- 4.6296e-05 prot_Q5K4L6 [extracellular] + pmet_HMR_6472 [mitochondria] => 7-carboxy-gamma-chromanol [mitochondria] + AMP [mitochondria] + H2O2 [mitochondria] + NADH [mitochondria] + PPi [mitochondria] + propanoyl-CoA [mitochondria]. (No14), encoded by SLC27A3.
- 4.6296e-05 prot_Q4L235 [extracellular] + pmet_HMR_6472 [mitochondria] => 7-carboxy-gamma-chromanol [mitochondria] + AMP [mitochondria] + H2O2 [mitochondria] + NADH [mitochondria] + PPi [mitochondria] + propanoyl-CoA [mitochondria]. (No15), encoded by AASDH.
- 12.8601 prot_Q15067 [extracellular] + pmet_HMR_6472 [mitochondria] => 7-carboxy-gamma-chromanol [mitochondria] + AMP [mitochondria] + H2O2 [mitochondria] + NADH [mitochondria] + PPi [mitochondria] + propanoyl-CoA [mitochondria]. (No16), encoded by ACOX1.
- 4.6296e-05 prot_Q96CM8 [extracellular] + pmet_HMR_6472 [mitochondria] => 7-carboxy-gamma-chromanol [mitochondria] + AMP [mitochondria] + H2O2 [mitochondria] + NADH [mitochondria] + PPi [mitochondria] + propanoyl-CoA [mitochondria]. (No17), encoded by ACSF2.
- 4.6296e-05 prot_Q6P1M0 [extracellular] + pmet_HMR_6472 [mitochondria] => 7-carboxy-gamma-chromanol [mitochondria] + AMP [mitochondria] + H2O2 [mitochondria] + NADH [mitochondria] + PPi [mitochondria] + propanoyl-CoA [mitochondria]. (No18), encoded by SLC27A4.
- 1.8769e-05 prot_P42765 [extracellular] + pmet_HMR_6472 [mitochondria] => 7-carboxy-gamma-chromanol [mitochondria] + AMP [mitochondria] + H2O2 [mitochondria] + NADH [mitochondria] + PPi [mitochondria] + propanoyl-CoA [mitochondria]. (No19), encoded by ACAA2.
- 4.6296e-05 prot_Q4G176 [extracellular] + pmet_HMR_6472 [mitochondria] => 7-carboxy-gamma-chromanol [mitochondria] + AMP [mitochondria] + H2O2 [mitochondria] + NADH [mitochondria] + PPi [mitochondria] + propanoyl-CoA [mitochondria]. (No20), encoded by ACSF3.
- 8.4175e-07 prot_Q8N9L9 [extracellular] + pmet_HMR_6472 [mitochondria] => 7-carboxy-gamma-chromanol [mitochondria] + AMP [mitochondria] + H2O2 [mitochondria] + NADH [mitochondria] + PPi [mitochondria] + propanoyl-CoA [mitochondria]. (No21), encoded by ACOT4.
- 8.4175e-07 prot_Q86TX2 [extracellular] + pmet_HMR_6472 [mitochondria] => 7-carboxy-gamma-chromanol [mitochondria] + AMP [mitochondria] + H2O2 [mitochondria] + NADH [mitochondria] + PPi [mitochondria] + propanoyl-CoA [mitochondria]. (No22), encoded by ACOT1.
- 4.5612e-06 prot_Q9UHK6 [extracellular] + pmet_HMR_6472 [mitochondria] => 7-carboxy-gamma-chromanol [mitochondria] + AMP [mitochondria] + H2O2 [mitochondria] + NADH [mitochondria] + PPi [mitochondria] + propanoyl-CoA [mitochondria]. (No23), encoded by AMACR.
- 1.5288e-07 prot_Q99714 [extracellular] + pmet_HMR_6471 [mitochondria] => 9-carboxy-gamma-chromanol [mitochondria] + acetyl-CoA [mitochondria] + AMP [mitochondria] + H2O2 [mitochondria] + NADH [mitochondria] + PPi [mitochondria]. (No2), encoded by HSD17B10.
- 2.3837e-06 prot_P40939 [extracellular] + pmet_HMR_6471 [mitochondria] => 9-carboxy-gamma-chromanol [mitochondria] + acetyl-CoA [mitochondria] + AMP [mitochondria] + H2O2 [mitochondria] + NADH [mitochondria] + PPi [mitochondria]. (No3), encoded by HADHA.
- 12.8601 prot_O15254 [extracellular] + pmet_HMR_6471 [mitochondria] => 9-carboxy-gamma-chromanol [mitochondria] + acetyl-CoA [mitochondria] + AMP [mitochondria] + H2O2 [mitochondria] + NADH [mitochondria] + PPi [mitochondria]. (No4), encoded by ACOX3.
- 8.4175e-07 prot_O00154 [extracellular] + pmet_HMR_6471 [mitochondria] => 9-carboxy-gamma-chromanol [mitochondria] + acetyl-CoA [mitochondria] + AMP [mitochondria] + H2O2 [mitochondria] + NADH [mitochondria] + PPi [mitochondria]. (No5), encoded by ACOT7.
- 1.5964e-07 prot_O14734 [extracellular] + pmet_HMR_6471 [mitochondria] => 9-carboxy-gamma-chromanol [mitochondria] + acetyl-CoA [mitochondria] + AMP [mitochondria] + H2O2 [mitochondria] + NADH [mitochondria] + PPi [mitochondria]. (No6), encoded by ACOT8.
- 8.4175e-07 prot_P49753 [extracellular] + pmet_HMR_6471 [mitochondria] => 9-carboxy-gamma-chromanol [mitochondria] + acetyl-CoA [mitochondria] + AMP [mitochondria] + H2O2 [mitochondria] + NADH [mitochondria] + PPi [mitochondria]. (No7), encoded by ACOT2.
- 4.9017e-08 prot_P30084 [extracellular] + pmet_HMR_6471 [mitochondria] => 9-carboxy-gamma-chromanol [mitochondria] + acetyl-CoA [mitochondria] + AMP [mitochondria] + H2O2 [mitochondria] + NADH [mitochondria] + PPi [mitochondria]. (No8), encoded by ECHS1.
- 4.6296e-05 prot_Q6PCB7 [extracellular] + pmet_HMR_6471 [mitochondria] => 9-carboxy-gamma-chromanol [mitochondria] + acetyl-CoA [mitochondria] + AMP [mitochondria] + H2O2 [mitochondria] + NADH [mitochondria] + PPi [mitochondria]. (No9), encoded by SLC27A1.
- 1.4172e-06 prot_P51659 [extracellular] + pmet_HMR_6471 [mitochondria] => 9-carboxy-gamma-chromanol [mitochondria] + acetyl-CoA [mitochondria] + AMP [mitochondria] + H2O2 [mitochondria] + NADH [mitochondria] + PPi [mitochondria]. (No10), encoded by HSD17B4.
- 1.8769e-05 prot_P55084 [extracellular] + pmet_HMR_6471 [mitochondria] => 9-carboxy-gamma-chromanol [mitochondria] + acetyl-CoA [mitochondria] + AMP [mitochondria] + H2O2 [mitochondria] + NADH [mitochondria] + PPi [mitochondria]. (No11), encoded by HADHB.
- 1.5288e-07 prot_Q16836 [extracellular] + pmet_HMR_6471 [mitochondria] => 9-carboxy-gamma-chromanol [mitochondria] + acetyl-CoA [mitochondria] + AMP [mitochondria] + H2O2 [mitochondria] + NADH [mitochondria] + PPi [mitochondria]. (No12), encoded by HADH.
- 0.0095785 prot_O14975 [extracellular] + pmet_HMR_6471 [mitochondria] => 9-carboxy-gamma-chromanol [mitochondria] + acetyl-CoA [mitochondria] + AMP [mitochondria] + H2O2 [mitochondria] + NADH [mitochondria] + PPi [mitochondria]. (No13), encoded by SLC27A2.
- 4.6296e-05 prot_Q5K4L6 [extracellular] + pmet_HMR_6471 [mitochondria] => 9-carboxy-gamma-chromanol [mitochondria] + acetyl-CoA [mitochondria] + AMP [mitochondria] + H2O2 [mitochondria] + NADH [mitochondria] + PPi [mitochondria]. (No14), encoded by SLC27A3.
- 4.6296e-05 prot_Q4L235 [extracellular] + pmet_HMR_6471 [mitochondria] => 9-carboxy-gamma-chromanol [mitochondria] + acetyl-CoA [mitochondria] + AMP [mitochondria] + H2O2 [mitochondria] + NADH [mitochondria] + PPi [mitochondria]. (No15), encoded by AASDH.
- 12.8601 prot_Q15067 [extracellular] + pmet_HMR_6471 [mitochondria] => 9-carboxy-gamma-chromanol [mitochondria] + acetyl-CoA [mitochondria] + AMP [mitochondria] + H2O2 [mitochondria] + NADH [mitochondria] + PPi [mitochondria]. (No16), encoded by ACOX1.
- 4.6296e-05 prot_Q96CM8 [extracellular] + pmet_HMR_6471 [mitochondria] => 9-carboxy-gamma-chromanol [mitochondria] + acetyl-CoA [mitochondria] + AMP [mitochondria] + H2O2 [mitochondria] + NADH [mitochondria] + PPi [mitochondria]. (No17), encoded by ACSF2.
- 4.6296e-05 prot_Q6P1M0 [extracellular] + pmet_HMR_6471 [mitochondria] => 9-carboxy-gamma-chromanol [mitochondria] + acetyl-CoA [mitochondria] + AMP [mitochondria] + H2O2 [mitochondria] + NADH [mitochondria] + PPi [mitochondria]. (No18), encoded by SLC27A4.
- 1.8769e-05 prot_P42765 [extracellular] + pmet_HMR_6471 [mitochondria] => 9-carboxy-gamma-chromanol [mitochondria] + acetyl-CoA [mitochondria] + AMP [mitochondria] + H2O2 [mitochondria] + NADH [mitochondria] + PPi [mitochondria]. (No19), encoded by ACAA2.
- 4.6296e-05 prot_Q4G176 [extracellular] + pmet_HMR_6471 [mitochondria] => 9-carboxy-gamma-chromanol [mitochondria] + acetyl-CoA [mitochondria] + AMP [mitochondria] + H2O2 [mitochondria] + NADH [mitochondria] + PPi [mitochondria]. (No20), encoded by ACSF3.
- 8.4175e-07 prot_Q8N9L9 [extracellular] + pmet_HMR_6471 [mitochondria] => 9-carboxy-gamma-chromanol [mitochondria] + acetyl-CoA [mitochondria] + AMP [mitochondria] + H2O2 [mitochondria] + NADH [mitochondria] + PPi [mitochondria]. (No21), encoded by ACOT4.
- 8.4175e-07 prot_Q86TX2 [extracellular] + pmet_HMR_6471 [mitochondria] => 9-carboxy-gamma-chromanol [mitochondria] + acetyl-CoA [mitochondria] + AMP [mitochondria] + H2O2 [mitochondria] + NADH [mitochondria] + PPi [mitochondria]. (No22), encoded by ACOT1.
- 4.5612e-06 prot_Q9UHK6 [extracellular] + pmet_HMR_6471 [mitochondria] => 9-carboxy-gamma-chromanol [mitochondria] + acetyl-CoA [mitochondria] + AMP [mitochondria] + H2O2 [mitochondria] + NADH [mitochondria] + PPi [mitochondria]. (No23), encoded by AMACR.
- 13-carboxy-alpha-tocopherol + ATP + CoA + H+ + H2O + NAD+ + O2 => 11-carboxy-alpha-chromanol + AMP + H2O2 + NADH + PPi + propanoyl-CoA in the mitochondria. HMR_6482, no gene assigned.
- 11-carboxy-alpha-chromanol + ATP + CoA + H+ + H2O + NAD+ + O2 => pmet_HMR_6484 in the mitochondria. (arm), encoded by ACAA1 or HSD17B10 or HADHA or ACOX3 or ACOT7 or ACOT8 or ACOT2 or ECHS1 or SLC27A1 or HSD17B4 or HADHB or HADH or SLC27A2 or SLC27A3 or AASDH or ACOX1 or ACSF2 or SLC27A4 or ACAA2 or ACSF3 or ACOT4 or ACOT1 or AMACR.
- 1.8769e-05 prot_P09110 [extracellular] + pmet_HMR_6484 [mitochondria] => 9-carboxy-alpha-chromanol [mitochondria] + acetyl-CoA [mitochondria] + AMP [mitochondria] + H2O2 [mitochondria] + NADH [mitochondria] + PPi [mitochondria]. (No1), encoded by ACAA1.
- 9-carboxy-alpha-chromanol + ATP + CoA + H+ + H2O + NAD+ + O2 => pmet_HMR_6486 in the mitochondria. (arm), encoded by ACAA1 or HSD17B10 or HADHA or ACOX3 or ACOT7 or ACOT8 or ACOT2 or ECHS1 or SLC27A1 or HSD17B4 or HADHB or HADH or SLC27A2 or SLC27A3 or AASDH or ACOX1 or ACSF2 or SLC27A4 or ACAA2 or ACSF3 or ACOT4 or ACOT1 or AMACR.
- 1.8769e-05 prot_P09110 [extracellular] + pmet_HMR_6486 [mitochondria] => 7-carboxy-alpha-chromanol [mitochondria] + AMP [mitochondria] + H2O2 [mitochondria] + NADH [mitochondria] + PPi [mitochondria] + propanoyl-CoA [mitochondria]. (No1), encoded by ACAA1.
- 7-carboxy-alpha-chromanol + ATP + CoA + H+ + H2O + NAD+ + O2 => 5-carboxy-alpha-chromanol + acetyl-CoA + AMP + H2O2 + NADH + PPi in the mitochondria. HMR_6488, no gene assigned.
- 5-carboxy-alpha-chromanol + ATP + CoA + H+ + H2O + NAD+ + O2 => pmet_HMR_6436 in the mitochondria. (arm), encoded by ACAA1 or HSD17B10 or HADHA or ACOX3 or ACOT7 or ACOT8 or ACOT2 or ECHS1 or SLC27A1 or HSD17B4 or HADHB or HADH or SLC27A2 or SLC27A3 or AASDH or ACOX1 or ACSF2 or SLC27A4 or ACAA2 or ACSF3 or ACOT4 or ACOT1 or AMACR.
- 1.8769e-05 prot_P09110 [extracellular] + pmet_HMR_6436 [mitochondria] => 3-carboxy-alpha-chromanol [mitochondria] + AMP [mitochondria] + H2O2 [mitochondria] + NADH [mitochondria] + PPi [mitochondria] + propanoyl-CoA [mitochondria]. (No1), encoded by ACAA1.
- 1.5288e-07 prot_Q99714 [extracellular] + pmet_HMR_6436 [mitochondria] => 3-carboxy-alpha-chromanol [mitochondria] + AMP [mitochondria] + H2O2 [mitochondria] + NADH [mitochondria] + PPi [mitochondria] + propanoyl-CoA [mitochondria]. (No2), encoded by HSD17B10.
- 2.3837e-06 prot_P40939 [extracellular] + pmet_HMR_6436 [mitochondria] => 3-carboxy-alpha-chromanol [mitochondria] + AMP [mitochondria] + H2O2 [mitochondria] + NADH [mitochondria] + PPi [mitochondria] + propanoyl-CoA [mitochondria]. (No3), encoded by HADHA.
- 12.8601 prot_O15254 [extracellular] + pmet_HMR_6436 [mitochondria] => 3-carboxy-alpha-chromanol [mitochondria] + AMP [mitochondria] + H2O2 [mitochondria] + NADH [mitochondria] + PPi [mitochondria] + propanoyl-CoA [mitochondria]. (No4), encoded by ACOX3.
- 8.4175e-07 prot_O00154 [extracellular] + pmet_HMR_6436 [mitochondria] => 3-carboxy-alpha-chromanol [mitochondria] + AMP [mitochondria] + H2O2 [mitochondria] + NADH [mitochondria] + PPi [mitochondria] + propanoyl-CoA [mitochondria]. (No5), encoded by ACOT7.
- 1.5964e-07 prot_O14734 [extracellular] + pmet_HMR_6436 [mitochondria] => 3-carboxy-alpha-chromanol [mitochondria] + AMP [mitochondria] + H2O2 [mitochondria] + NADH [mitochondria] + PPi [mitochondria] + propanoyl-CoA [mitochondria]. (No6), encoded by ACOT8.
- 8.4175e-07 prot_P49753 [extracellular] + pmet_HMR_6436 [mitochondria] => 3-carboxy-alpha-chromanol [mitochondria] + AMP [mitochondria] + H2O2 [mitochondria] + NADH [mitochondria] + PPi [mitochondria] + propanoyl-CoA [mitochondria]. (No7), encoded by ACOT2.
- 4.9017e-08 prot_P30084 [extracellular] + pmet_HMR_6436 [mitochondria] => 3-carboxy-alpha-chromanol [mitochondria] + AMP [mitochondria] + H2O2 [mitochondria] + NADH [mitochondria] + PPi [mitochondria] + propanoyl-CoA [mitochondria]. (No8), encoded by ECHS1.
- 4.6296e-05 prot_Q6PCB7 [extracellular] + pmet_HMR_6436 [mitochondria] => 3-carboxy-alpha-chromanol [mitochondria] + AMP [mitochondria] + H2O2 [mitochondria] + NADH [mitochondria] + PPi [mitochondria] + propanoyl-CoA [mitochondria]. (No9), encoded by SLC27A1.
- 1.4172e-06 prot_P51659 [extracellular] + pmet_HMR_6436 [mitochondria] => 3-carboxy-alpha-chromanol [mitochondria] + AMP [mitochondria] + H2O2 [mitochondria] + NADH [mitochondria] + PPi [mitochondria] + propanoyl-CoA [mitochondria]. (No10), encoded by HSD17B4.
- 1.8769e-05 prot_P55084 [extracellular] + pmet_HMR_6436 [mitochondria] => 3-carboxy-alpha-chromanol [mitochondria] + AMP [mitochondria] + H2O2 [mitochondria] + NADH [mitochondria] + PPi [mitochondria] + propanoyl-CoA [mitochondria]. (No11), encoded by HADHB.
- 1.5288e-07 prot_Q16836 [extracellular] + pmet_HMR_6436 [mitochondria] => 3-carboxy-alpha-chromanol [mitochondria] + AMP [mitochondria] + H2O2 [mitochondria] + NADH [mitochondria] + PPi [mitochondria] + propanoyl-CoA [mitochondria]. (No12), encoded by HADH.
- 0.0095785 prot_O14975 [extracellular] + pmet_HMR_6436 [mitochondria] => 3-carboxy-alpha-chromanol [mitochondria] + AMP [mitochondria] + H2O2 [mitochondria] + NADH [mitochondria] + PPi [mitochondria] + propanoyl-CoA [mitochondria]. (No13), encoded by SLC27A2.
- 4.6296e-05 prot_Q5K4L6 [extracellular] + pmet_HMR_6436 [mitochondria] => 3-carboxy-alpha-chromanol [mitochondria] + AMP [mitochondria] + H2O2 [mitochondria] + NADH [mitochondria] + PPi [mitochondria] + propanoyl-CoA [mitochondria]. (No14), encoded by SLC27A3.
- 4.6296e-05 prot_Q4L235 [extracellular] + pmet_HMR_6436 [mitochondria] => 3-carboxy-alpha-chromanol [mitochondria] + AMP [mitochondria] + H2O2 [mitochondria] + NADH [mitochondria] + PPi [mitochondria] + propanoyl-CoA [mitochondria]. (No15), encoded by AASDH.
- 12.8601 prot_Q15067 [extracellular] + pmet_HMR_6436 [mitochondria] => 3-carboxy-alpha-chromanol [mitochondria] + AMP [mitochondria] + H2O2 [mitochondria] + NADH [mitochondria] + PPi [mitochondria] + propanoyl-CoA [mitochondria]. (No16), encoded by ACOX1.
- 4.6296e-05 prot_Q96CM8 [extracellular] + pmet_HMR_6436 [mitochondria] => 3-carboxy-alpha-chromanol [mitochondria] + AMP [mitochondria] + H2O2 [mitochondria] + NADH [mitochondria] + PPi [mitochondria] + propanoyl-CoA [mitochondria]. (No17), encoded by ACSF2.
- 4.6296e-05 prot_Q6P1M0 [extracellular] + pmet_HMR_6436 [mitochondria] => 3-carboxy-alpha-chromanol [mitochondria] + AMP [mitochondria] + H2O2 [mitochondria] + NADH [mitochondria] + PPi [mitochondria] + propanoyl-CoA [mitochondria]. (No18), encoded by SLC27A4.
- 1.8769e-05 prot_P42765 [extracellular] + pmet_HMR_6436 [mitochondria] => 3-carboxy-alpha-chromanol [mitochondria] + AMP [mitochondria] + H2O2 [mitochondria] + NADH [mitochondria] + PPi [mitochondria] + propanoyl-CoA [mitochondria]. (No19), encoded by ACAA2.
- 4.6296e-05 prot_Q4G176 [extracellular] + pmet_HMR_6436 [mitochondria] => 3-carboxy-alpha-chromanol [mitochondria] + AMP [mitochondria] + H2O2 [mitochondria] + NADH [mitochondria] + PPi [mitochondria] + propanoyl-CoA [mitochondria]. (No20), encoded by ACSF3.
- 8.4175e-07 prot_Q8N9L9 [extracellular] + pmet_HMR_6436 [mitochondria] => 3-carboxy-alpha-chromanol [mitochondria] + AMP [mitochondria] + H2O2 [mitochondria] + NADH [mitochondria] + PPi [mitochondria] + propanoyl-CoA [mitochondria]. (No21), encoded by ACOT4.
- 8.4175e-07 prot_Q86TX2 [extracellular] + pmet_HMR_6436 [mitochondria] => 3-carboxy-alpha-chromanol [mitochondria] + AMP [mitochondria] + H2O2 [mitochondria] + NADH [mitochondria] + PPi [mitochondria] + propanoyl-CoA [mitochondria]. (No22), encoded by ACOT1.
- 4.5612e-06 prot_Q9UHK6 [extracellular] + pmet_HMR_6436 [mitochondria] => 3-carboxy-alpha-chromanol [mitochondria] + AMP [mitochondria] + H2O2 [mitochondria] + NADH [mitochondria] + PPi [mitochondria] + propanoyl-CoA [mitochondria]. (No23), encoded by AMACR.
- 1.5288e-07 prot_Q99714 [extracellular] + pmet_HMR_6486 [mitochondria] => 7-carboxy-alpha-chromanol [mitochondria] + AMP [mitochondria] + H2O2 [mitochondria] + NADH [mitochondria] + PPi [mitochondria] + propanoyl-CoA [mitochondria]. (No2), encoded by HSD17B10.
- 2.3837e-06 prot_P40939 [extracellular] + pmet_HMR_6486 [mitochondria] => 7-carboxy-alpha-chromanol [mitochondria] + AMP [mitochondria] + H2O2 [mitochondria] + NADH [mitochondria] + PPi [mitochondria] + propanoyl-CoA [mitochondria]. (No3), encoded by HADHA.
- 12.8601 prot_O15254 [extracellular] + pmet_HMR_6486 [mitochondria] => 7-carboxy-alpha-chromanol [mitochondria] + AMP [mitochondria] + H2O2 [mitochondria] + NADH [mitochondria] + PPi [mitochondria] + propanoyl-CoA [mitochondria]. (No4), encoded by ACOX3.
- 8.4175e-07 prot_O00154 [extracellular] + pmet_HMR_6486 [mitochondria] => 7-carboxy-alpha-chromanol [mitochondria] + AMP [mitochondria] + H2O2 [mitochondria] + NADH [mitochondria] + PPi [mitochondria] + propanoyl-CoA [mitochondria]. (No5), encoded by ACOT7.
- 1.5964e-07 prot_O14734 [extracellular] + pmet_HMR_6486 [mitochondria] => 7-carboxy-alpha-chromanol [mitochondria] + AMP [mitochondria] + H2O2 [mitochondria] + NADH [mitochondria] + PPi [mitochondria] + propanoyl-CoA [mitochondria]. (No6), encoded by ACOT8.
- 8.4175e-07 prot_P49753 [extracellular] + pmet_HMR_6486 [mitochondria] => 7-carboxy-alpha-chromanol [mitochondria] + AMP [mitochondria] + H2O2 [mitochondria] + NADH [mitochondria] + PPi [mitochondria] + propanoyl-CoA [mitochondria]. (No7), encoded by ACOT2.
- 4.9017e-08 prot_P30084 [extracellular] + pmet_HMR_6486 [mitochondria] => 7-carboxy-alpha-chromanol [mitochondria] + AMP [mitochondria] + H2O2 [mitochondria] + NADH [mitochondria] + PPi [mitochondria] + propanoyl-CoA [mitochondria]. (No8), encoded by ECHS1.
- 4.6296e-05 prot_Q6PCB7 [extracellular] + pmet_HMR_6486 [mitochondria] => 7-carboxy-alpha-chromanol [mitochondria] + AMP [mitochondria] + H2O2 [mitochondria] + NADH [mitochondria] + PPi [mitochondria] + propanoyl-CoA [mitochondria]. (No9), encoded by SLC27A1.
- 1.4172e-06 prot_P51659 [extracellular] + pmet_HMR_6486 [mitochondria] => 7-carboxy-alpha-chromanol [mitochondria] + AMP [mitochondria] + H2O2 [mitochondria] + NADH [mitochondria] + PPi [mitochondria] + propanoyl-CoA [mitochondria]. (No10), encoded by HSD17B4.
- 1.8769e-05 prot_P55084 [extracellular] + pmet_HMR_6486 [mitochondria] => 7-carboxy-alpha-chromanol [mitochondria] + AMP [mitochondria] + H2O2 [mitochondria] + NADH [mitochondria] + PPi [mitochondria] + propanoyl-CoA [mitochondria]. (No11), encoded by HADHB.
- 1.5288e-07 prot_Q16836 [extracellular] + pmet_HMR_6486 [mitochondria] => 7-carboxy-alpha-chromanol [mitochondria] + AMP [mitochondria] + H2O2 [mitochondria] + NADH [mitochondria] + PPi [mitochondria] + propanoyl-CoA [mitochondria]. (No12), encoded by HADH.
- 0.0095785 prot_O14975 [extracellular] + pmet_HMR_6486 [mitochondria] => 7-carboxy-alpha-chromanol [mitochondria] + AMP [mitochondria] + H2O2 [mitochondria] + NADH [mitochondria] + PPi [mitochondria] + propanoyl-CoA [mitochondria]. (No13), encoded by SLC27A2.
- 4.6296e-05 prot_Q5K4L6 [extracellular] + pmet_HMR_6486 [mitochondria] => 7-carboxy-alpha-chromanol [mitochondria] + AMP [mitochondria] + H2O2 [mitochondria] + NADH [mitochondria] + PPi [mitochondria] + propanoyl-CoA [mitochondria]. (No14), encoded by SLC27A3.
- 4.6296e-05 prot_Q4L235 [extracellular] + pmet_HMR_6486 [mitochondria] => 7-carboxy-alpha-chromanol [mitochondria] + AMP [mitochondria] + H2O2 [mitochondria] + NADH [mitochondria] + PPi [mitochondria] + propanoyl-CoA [mitochondria]. (No15), encoded by AASDH.
- 12.8601 prot_Q15067 [extracellular] + pmet_HMR_6486 [mitochondria] => 7-carboxy-alpha-chromanol [mitochondria] + AMP [mitochondria] + H2O2 [mitochondria] + NADH [mitochondria] + PPi [mitochondria] + propanoyl-CoA [mitochondria]. (No16), encoded by ACOX1.
- 4.6296e-05 prot_Q96CM8 [extracellular] + pmet_HMR_6486 [mitochondria] => 7-carboxy-alpha-chromanol [mitochondria] + AMP [mitochondria] + H2O2 [mitochondria] + NADH [mitochondria] + PPi [mitochondria] + propanoyl-CoA [mitochondria]. (No17), encoded by ACSF2.
- 4.6296e-05 prot_Q6P1M0 [extracellular] + pmet_HMR_6486 [mitochondria] => 7-carboxy-alpha-chromanol [mitochondria] + AMP [mitochondria] + H2O2 [mitochondria] + NADH [mitochondria] + PPi [mitochondria] + propanoyl-CoA [mitochondria]. (No18), encoded by SLC27A4.
- 1.8769e-05 prot_P42765 [extracellular] + pmet_HMR_6486 [mitochondria] => 7-carboxy-alpha-chromanol [mitochondria] + AMP [mitochondria] + H2O2 [mitochondria] + NADH [mitochondria] + PPi [mitochondria] + propanoyl-CoA [mitochondria]. (No19), encoded by ACAA2.
- 4.6296e-05 prot_Q4G176 [extracellular] + pmet_HMR_6486 [mitochondria] => 7-carboxy-alpha-chromanol [mitochondria] + AMP [mitochondria] + H2O2 [mitochondria] + NADH [mitochondria] + PPi [mitochondria] + propanoyl-CoA [mitochondria]. (No20), encoded by ACSF3.
- 8.4175e-07 prot_Q8N9L9 [extracellular] + pmet_HMR_6486 [mitochondria] => 7-carboxy-alpha-chromanol [mitochondria] + AMP [mitochondria] + H2O2 [mitochondria] + NADH [mitochondria] + PPi [mitochondria] + propanoyl-CoA [mitochondria]. (No21), encoded by ACOT4.
- 8.4175e-07 prot_Q86TX2 [extracellular] + pmet_HMR_6486 [mitochondria] => 7-carboxy-alpha-chromanol [mitochondria] + AMP [mitochondria] + H2O2 [mitochondria] + NADH [mitochondria] + PPi [mitochondria] + propanoyl-CoA [mitochondria]. (No22), encoded by ACOT1.
- 4.5612e-06 prot_Q9UHK6 [extracellular] + pmet_HMR_6486 [mitochondria] => 7-carboxy-alpha-chromanol [mitochondria] + AMP [mitochondria] + H2O2 [mitochondria] + NADH [mitochondria] + PPi [mitochondria] + propanoyl-CoA [mitochondria]. (No23), encoded by AMACR.
- 1.5288e-07 prot_Q99714 [extracellular] + pmet_HMR_6484 [mitochondria] => 9-carboxy-alpha-chromanol [mitochondria] + acetyl-CoA [mitochondria] + AMP [mitochondria] + H2O2 [mitochondria] + NADH [mitochondria] + PPi [mitochondria]. (No2), encoded by HSD17B10.
- 2.3837e-06 prot_P40939 [extracellular] + pmet_HMR_6484 [mitochondria] => 9-carboxy-alpha-chromanol [mitochondria] + acetyl-CoA [mitochondria] + AMP [mitochondria] + H2O2 [mitochondria] + NADH [mitochondria] + PPi [mitochondria]. (No3), encoded by HADHA.
- 12.8601 prot_O15254 [extracellular] + pmet_HMR_6484 [mitochondria] => 9-carboxy-alpha-chromanol [mitochondria] + acetyl-CoA [mitochondria] + AMP [mitochondria] + H2O2 [mitochondria] + NADH [mitochondria] + PPi [mitochondria]. (No4), encoded by ACOX3.
- 8.4175e-07 prot_O00154 [extracellular] + pmet_HMR_6484 [mitochondria] => 9-carboxy-alpha-chromanol [mitochondria] + acetyl-CoA [mitochondria] + AMP [mitochondria] + H2O2 [mitochondria] + NADH [mitochondria] + PPi [mitochondria]. (No5), encoded by ACOT7.
- 1.5964e-07 prot_O14734 [extracellular] + pmet_HMR_6484 [mitochondria] => 9-carboxy-alpha-chromanol [mitochondria] + acetyl-CoA [mitochondria] + AMP [mitochondria] + H2O2 [mitochondria] + NADH [mitochondria] + PPi [mitochondria]. (No6), encoded by ACOT8.
- 8.4175e-07 prot_P49753 [extracellular] + pmet_HMR_6484 [mitochondria] => 9-carboxy-alpha-chromanol [mitochondria] + acetyl-CoA [mitochondria] + AMP [mitochondria] + H2O2 [mitochondria] + NADH [mitochondria] + PPi [mitochondria]. (No7), encoded by ACOT2.
- 4.9017e-08 prot_P30084 [extracellular] + pmet_HMR_6484 [mitochondria] => 9-carboxy-alpha-chromanol [mitochondria] + acetyl-CoA [mitochondria] + AMP [mitochondria] + H2O2 [mitochondria] + NADH [mitochondria] + PPi [mitochondria]. (No8), encoded by ECHS1.
- 4.6296e-05 prot_Q6PCB7 [extracellular] + pmet_HMR_6484 [mitochondria] => 9-carboxy-alpha-chromanol [mitochondria] + acetyl-CoA [mitochondria] + AMP [mitochondria] + H2O2 [mitochondria] + NADH [mitochondria] + PPi [mitochondria]. (No9), encoded by SLC27A1.
- 1.4172e-06 prot_P51659 [extracellular] + pmet_HMR_6484 [mitochondria] => 9-carboxy-alpha-chromanol [mitochondria] + acetyl-CoA [mitochondria] + AMP [mitochondria] + H2O2 [mitochondria] + NADH [mitochondria] + PPi [mitochondria]. (No10), encoded by HSD17B4.